Exchange/demand reaction in Mycobacterium avium subsp paratuberculosis K 10
Subsystem of AGORA2 Mycobacterium avium subsp paratuberculosis K 10, a genome-scale metabolic model of Mycobacterium avium subsp paratuberculosis K 10, version 2.01. It holds 137 reactions and 119 genes.
Reactions are grouped by the subsystem they have in other AGORA2 strains.

1. Demand for ATP, Cytosolic
   ATP + Water -> ADP + proton + hydrogenphosphate  (cytoplasm)
   MetaNetX MNXR892

2. DNA replication
   -> DNA replication  (cytoplasm)
   Genes: unknown gene and MAP_RS07165 and MAP_RS02180 and (WP_010948691.1 or MAP_RS00030) and MAP_RS11320 and unknown gene and MAP_RS01630 and (WP_003874731.1 or MAP_RS11700 or MAP_RS00355) and MAP_RS00010 and (MAP_RS17870 or MAP_RS06380) and MAP_RS07170 and (MAP_RS10835 or WP_003872505.1) and unknown gene and MAP_RS00025 and MAP_RS04525 and unknown gene and (WP_003877079.1 or MAP_RS02170) and MAP_RS05755 and MAP_RS15645 and (WP_040963272.1 or MAP_RS15305) and (WP_042632828.1 or WP_010949008.1 or MAP_RS19040 or MAP_RS01725 or WP_003876241.1 or MAP_RS15975 or WP_003877021.1 or WP_010948830.1) and unknown gene and (WP_010948690.1 or MAP_RS00005)

3. Protein biosynthesis
   -> Protein biosynthesis  (cytoplasm)
   Genes: (MAP_RS19315 or MAP_RS21070) and MAP_RS21460 and MAP_RS21780 and MAP_RS21250 and MAP_RS04635 and MAP_RS00255 and MAP_RS02355 and MAP_RS07090 and MAP_RS21700 and MAP_RS06875 and MAP_RS05360 and MAP_RS21360 and MAP_RS12600 and (MAP_RS02240 or WP_003877090.1) and MAP_RS21355 and MAP_RS11530 and MAP_RS15240 and MAP_RS21365 and MAP_RS21470 and MAP_RS15125 and MAP_RS06910 and unknown gene and MAP_RS21480 and unknown gene and MAP_RS21435 and MAP_RS17755 and MAP_RS21465 and MAP_RS15520 and MAP_RS13835 and (MAP_RS00360 or MAP_RS19305) and MAP_RS11315 and MAP_RS15605 and MAP_RS00350 and MAP_RS21110 and MAP_RS15415 and unknown gene and MAP_RS21445 and MAP_RS05420 and MAP_RS06325 and (MAP_RS05770 or WP_003877627.1) and MAP_RS15215 and MAP_RS21245 and MAP_RS15600 and MAP_RS21175 and MAP_RS05495 and MAP_RS21475 and MAP_RS04925 and MAP_RS21720 and MAP_RS21440 and MAP_RS11525 and MAP_RS21380 and MAP_RS21350 and unknown genes and MAP_RS21705 and MAP_RS00990 and MAP_RS21390 and MAP_RS21710 and MAP_RS21170 and MAP_RS21775 and MAP_RS11555 and unknown gene and MAP_RS00365 and MAP_RS21370 and MAP_RS21400 and MAP_RS02450 and MAP_RS15585 and MAP_RS06880 and MAP_RS21375 and unknown gene and (MAP_RS12570 or MAP_RS19325) and MAP_RS21385 and MAP_RS21455 and MAP_RS21395 and (MAP_RS19310 or MAP_RS21450) and MAP_RS14800 and MAP_RS06905

4. RNA transcription
   -> RNA transcription  (cytoplasm)
   Genes: unknown gene and MAP_RS21200 and MAP_RS15225 and unknown gene and MAP_RS22205 and MAP_RS21195 and (MAP_RS22305 or WP_042632820.1) and MAP_RS21715 and MAP_RS14890 and unknown gene and MAP_RS15330 and unknown gene and MAP_RS14420

Boundary reactions, cytoplasm, leaves the system: 4-Hydroxy-benzyl alcohol; 5-deoxyribose; 5-Methylthio-D-ribose; S-Adenosyl-4-methylthio-2-oxobutanoate; Biotin; 5-Deoxyadenosine; Menaquinol 7; Menaquinol 8; teichuronic acid (GlcA + GalNac, 45 repeating unit); [ThiS protein].

Boundary reactions, extracellular, both ways: 5-Aminosalicylic Acid (Mesalamine); 7-Aminoclonazepam; chenodeoxycholate; L-cysteate(1-); Acetate; N-Acetyl-5-Aminosalicylic Acid; Acetaldehyde; N-Acetylisoniazid; Adenine; Adenosylcobalamin; L-alanyl-L-aspartate; L-alanyl-L-glutamine; L-alanyl-L-glutamate; L-alanylglycine; L-alanyl-L-histidine; L-alanyl-L-leucine; L-alanyl-L-threonine; 7-Amino Nitrozepam; L-arabinose; arsenite; arsenate; N(alpha)-Benzyloxycarbonyl-L-leucine; butanesulfonate; benzoate; Benzamide; calcium(2+); Cob(I)alamin; Cob(II)alamin; Cadmium; L-cysteinylglycine; Chloramphenicol; Cholate; Citrate; Chloride; Carbon dioxide; Co2+; Cu2+; L-cysteine; Clonazepam; deoxycholic acid; Gemcitabine; 2,2-Difluorodeoxyuridine; glycochenodeoxycholate; 2,3-dihydroxicinnamic acid; 3-(2,3-Dihydroxyphenyl)propanoate; ethanesulfonate; Ethanol; Fe3+; Formate; glycolaldehyde; glycocholate; D-glucose; L-glutamine; Glycine; Glycyl-L-asparagine; Glycyl-L-aspartate; glycine betaine; Glycerol; Glycerol 3-phosphate; Gly-Cys; Glycyl-L-glutamine; Glycyl-L-glutamate; Glycylleucine; Glycyl-L-methionine; Glycylphenylalanine; Glycylproline; Glycyl-L-tyrosine; proton; Water; Hydrogen sulfide; hexanesulfonate; Hg2+; Isethionic acid; Isoniazid; potassium; Maltose; Maltohexaose; maltotriose; methanol; L-methionine; L-methionyl-L-alanine; magnesium; Mn2+; 3-(n-Morpholino)Propanesulfonic Acid; Menaquinone 7; Menaquinone 8; methanesulfonate; Nitrous oxide; Sodium; Nitrosochloramphenicol; Ammonium; nickel; Nitric oxide; Nitrite; Nitrate; Nitrazepam, Benzalin, Neozepam; O2; Lead; L-phenylalanine; Protoheme; hydrogenphosphate; Pimelate; Diphosphate; L-proline; Pyruvate; L-serine; sulfate; Spermidine; Succinate; sulfoacetate; Taurine; taurocholate; taurochenodeoxycholate; Taurodeoxycholic acid; Toluene; L-tryptophan; thiosulfate(2-); L-tyrosine; Zinc.

Boundary reactions, cytoplasm, both ways: Produced biomass; Peptidoglycan polymer (n-1 subunits); Sulfur; Thiocarboxy-[ThiS protein].

Genes: MAP_RS07165, MAP_RS02180, WP_010948691.1, MAP_RS00030, MAP_RS11320, MAP_RS01630, WP_003874731.1, MAP_RS11700, MAP_RS00355, MAP_RS00010, MAP_RS17870, MAP_RS06380, MAP_RS07170, MAP_RS10835, WP_003872505.1, MAP_RS00025, MAP_RS04525, WP_003877079.1, MAP_RS02170, MAP_RS05755, MAP_RS15645, WP_040963272.1, MAP_RS15305, WP_042632828.1, WP_010949008.1, MAP_RS19040, MAP_RS01725, WP_003876241.1, MAP_RS15975, WP_003877021.1, WP_010948830.1, WP_010948690.1, MAP_RS00005, MAP_RS19315, MAP_RS21070, MAP_RS21460, MAP_RS21780, MAP_RS21250, MAP_RS04635, MAP_RS00255, MAP_RS02355, MAP_RS07090, MAP_RS21700, MAP_RS06875, MAP_RS05360, MAP_RS21360, MAP_RS12600, MAP_RS02240, WP_003877090.1, MAP_RS21355, MAP_RS11530, MAP_RS15240, MAP_RS21365, MAP_RS21470, MAP_RS15125, MAP_RS06910, MAP_RS21480, MAP_RS21435, MAP_RS17755, MAP_RS21465, MAP_RS15520, MAP_RS13835, MAP_RS00360, MAP_RS19305, MAP_RS11315, MAP_RS15605, MAP_RS00350, MAP_RS21110, MAP_RS15415, MAP_RS21445, MAP_RS05420, MAP_RS06325, MAP_RS05770, WP_003877627.1, MAP_RS15215, MAP_RS21245, MAP_RS15600, MAP_RS21175, MAP_RS05495, MAP_RS21475, MAP_RS04925, MAP_RS21720, MAP_RS21440, MAP_RS11525, MAP_RS21380, MAP_RS21350, MAP_RS21705, MAP_RS00990, MAP_RS21390, MAP_RS21710, MAP_RS21170, MAP_RS21775, MAP_RS11555, MAP_RS00365, MAP_RS21370, MAP_RS21400, MAP_RS02450, MAP_RS15585, MAP_RS06880, MAP_RS21375, MAP_RS12570, MAP_RS19325, MAP_RS21385, MAP_RS21455, MAP_RS21395, MAP_RS19310, MAP_RS21450, MAP_RS14800, MAP_RS06905, MAP_RS21200, MAP_RS15225, MAP_RS22205, MAP_RS21195, MAP_RS22305, WP_042632820.1, MAP_RS21715, MAP_RS14890, MAP_RS15330, MAP_RS14420